One subsystem of ModelinRefCondition_mgdg183_9_12_15_c (bgoli/cbmpy-dev), a genome-scale metabolic model of an organism or community that the file does not name: 11 reactions.
The model file names no subsystems; reactions are grouped by the subsystem or pathway that their identifiers have in BiGG, VMH, KEGG or MetaCyc, so a group may be only a fragment of its pathway.

1. iron (II) transport via ABC system (periplasm)
   ATP [cytosol] + H2O [cytosol] + Fe2+ [periplasm] -> ADP [cytosol] + H+ [cytosol] + Phosphate [cytosol] + Fe2+ [cytosol]

2. Cobalt (Co+2) ABC transporter (periplasm)
   ATP [cytosol] + H2O [cytosol] + Co2+ [cytosol] -> ADP [cytosol] + H+ [cytosol] + Phosphate [cytosol] + Co2+ [periplasm]

3. sulfate transport via ABC system (periplasm), EC 3.6.3.25
   ATP [cytosol] + H2O [cytosol] + Sulfate [periplasm] -> ADP [cytosol] + H+ [cytosol] + Phosphate [cytosol] + Sulfate [cytosol]

4. sodium transport out via proton antiport (cytoplasm to periplasm)
   H+ [periplasm] + Sodium [cytosol] <-> H+ [cytosol] + Sodium [periplasm]

5. phosphate transport via ABC system (uptake, periplasm), EC 3.6.3.27
   ATP [cytosol] + H2O [cytosol] + Phosphate [periplasm] -> ADP [cytosol] + H+ [cytosol] + 2 Phosphate [cytosol]

6. ammonia ireversible transport (periplasm)
   H+ [periplasm] + Ammonium [periplasm] -> H+ [cytosol] + Ammonium [cytosol]

7. calcium (Ca+2) transport out via proton antiport (periplasm)
   H+ [periplasm] + Calcium [cytosol] -> H+ [cytosol] + Calcium [periplasm]

8. magnesium (+2) transport in via P-type Atpase
   ATP [cytosol] + H2O [cytosol] + magnesium [periplasm] -> ADP [cytosol] + H+ [cytosol] + Phosphate [cytosol] + magnesium [cytosol]

9. molybdate transport via ABC system (periplasm), EC 3.6.3.29
   ATP [cytosol] + H2O [cytosol] + Molybdate [periplasm] -> ADP [cytosol] + H+ [cytosol] + Phosphate [cytosol] + Molybdate [cytosol]

10. Zinc (Zn+2) ABC transporter (periplasm), EC 3.6.3.5
   ATP [cytosol] + H2O [cytosol] + Zinc [cytosol] -> ADP [cytosol] + H+ [cytosol] + Phosphate [cytosol] + Zinc [periplasm]

11. zinc (Zn+2) transport via ABC system (periplasm), EC 3.6.3.5
   ATP [cytosol] + H2O [cytosol] + Zinc [periplasm] -> ADP [cytosol] + H+ [cytosol] + Phosphate [cytosol] + Zinc [cytosol]

Subsystem: Inorganic Ion Transport and Metabolism